Fatty acid elongation in Bordetella bronchiseptica
Subsystem of 518.0 (lanl/friendlyNets), a genome-scale metabolic model of Bordetella bronchiseptica. It holds 18 reactions and 49 genes.
The model file names no subsystems; reactions are grouped by the subsystem or pathway that their identifiers have in BiGG, VMH, KEGG or MetaCyc, so a group may be only a fragment of its pathway.

1. (S)-3-Hydroxyhexadecanoyl-CoA:NAD+ oxidoreductase, EC 1.1.1.211, 1.1.1.35
   (S)-3-Hydroxyhexadecanoyl-CoA + NAD <-> 3-Oxopalmitoyl-CoA + NADH + H+  (cytosol)
   Genes: QIY02464.1

2. myristoyl-CoA:acetylCoA C-myristoyltransferase, EC 2.3.1.155, 2.3.1.16
   Acetyl-CoA + Myristoyl-CoA <-> CoA + 3-Oxopalmitoyl-CoA  (cytosol)
   Genes: QIY02467.1 or QIY01479.1 or QIY01826.1 or QIY00815.1 or QIY02550.1 or QIX98645.1 or QIY02463.1

3. Hexanoyl-CoA:acetyl-CoA C-acyltransferase, EC 2.3.1.16
   Hexanoyl-CoA + Acetyl-CoA <-> 3-Oxooctanoyl-CoA + CoA  (cytosol)
   Genes: QIY02467.1 or QIY01479.1 or QIY01826.1 or QIY00815.1 or QIY02550.1 or QIX98645.1 or QIY02463.1

4. (S)-Hydroxyoctanoyl-CoA:NAD+ oxidoreductase, EC 1.1.1.211, 1.1.1.35
   NAD + (S)-Hydroxyoctanoyl-CoA <-> NADH + H+ + 3-Oxooctanoyl-CoA  (cytosol)
   Genes: QIY02464.1

5. (S)-Hydroxydecanoyl-CoA hydro-lyase, EC 4.2.1.17, 4.2.1.74
   (S)-Hydroxydecanoyl-CoA <-> (2E)-Decenoyl-CoA + H2O  (cytosol)
   Genes: QIX98646.1 or QIY01455.1 or QIY01827.1 or QIY01478.1 or QIY01415.1 or QIY01862.1 or QIY00483.1 or QIY01371.1 or QIX99885.1 or QIY01568.1 or QIY01629.1 or QIY00318.1 or QIY00012.1 or QIY00606.1 or QIY01475.1 or QIY00488.1 or QIY01829.1 or QIX99106.1 or QIX98649.1 or QIY03054.1 or QIY03134.1 or QIY02765.1 or QIY00169.1 or QIY01781.1 or QIY01556.1 or QIY01863.1 or QIY02234.1 or QIY01451.1 or QIY00385.1 or QIY00649.1 or QIY00603.1 or QIY02466.1 or QIY00602.1 or QIY00489.1 or QIX99084.1 or QIY00478.1 or QIY01222.1

6. (S)-3-Hydroxydodecanoyl-CoA hydro-lyase, EC 4.2.1.17, 4.2.1.74
   (S)-3-Hydroxydodecanoyl-CoA <-> H2O + (2E)-Dodecenoyl-CoA  (cytosol)
   Genes: QIX98646.1 or QIY01455.1 or QIY01827.1 or QIY01478.1 or QIY01415.1 or QIY01862.1 or QIY00483.1 or QIY01371.1 or QIX99885.1 or QIY01568.1 or QIY01629.1 or QIY00318.1 or QIY00012.1 or QIY00606.1 or QIY01475.1 or QIY00488.1 or QIY01829.1 or QIX99106.1 or QIX98649.1 or QIY03054.1 or QIY03134.1 or QIY02765.1 or QIY00169.1 or QIY01781.1 or QIY01556.1 or QIY01863.1 or QIY02234.1 or QIY01451.1 or QIY00385.1 or QIY00649.1 or QIY00603.1 or QIY02466.1 or QIY00602.1 or QIY00489.1 or QIX99084.1 or QIY00478.1 or QIY01222.1

7. (S)-3-Hydroxytetradecanoyl-CoA:NAD+ oxidoreductase, EC 1.1.1.211, 1.1.1.35
   (S)-3-Hydroxytetradecanoyl-CoA + NAD <-> 3-Oxotetradecanoyl-CoA + NADH + H+  (cytosol)
   Genes: QIY02464.1

8. Lauroyl-CoA:acetyl-CoA C-acyltransferase, EC 2.3.1.16
   Acetyl-CoA + Lauroyl-CoA <-> CoA + 3-Oxotetradecanoyl-CoA  (cytosol)
   Genes: QIY02467.1 or QIY01479.1 or QIY01826.1 or QIY00815.1 or QIY02550.1 or QIX98645.1 or QIY02467.1 or QIY01479.1 or QIY01826.1 or QIY00815.1 or QIY02550.1 or QIX98645.1

9. (S)-3-Hydroxyhexadecanoyl-CoA hydro-lyase, EC 4.2.1.17, 4.2.1.74
   (S)-3-Hydroxyhexadecanoyl-CoA <-> (2E)-Hexadecenoyl-CoA + H2O  (cytosol)
   Genes: QIX98646.1 or QIY01455.1 or QIY01827.1 or QIY01478.1 or QIY01415.1 or QIY01862.1 or QIY00483.1 or QIY01371.1 or QIX99885.1 or QIY01568.1 or QIY01629.1 or QIY00318.1 or QIY00012.1 or QIY00606.1 or QIY01475.1 or QIY00488.1 or QIY01829.1 or QIX99106.1 or QIX98649.1 or QIY03054.1 or QIY03134.1 or QIY02765.1 or QIY00169.1 or QIY01781.1 or QIY01556.1 or QIY01863.1 or QIY02234.1 or QIY01451.1 or QIY00385.1 or QIY00649.1 or QIY00603.1 or QIY02466.1 or QIY00602.1 or QIY00489.1 or QIX99084.1 or QIY00478.1 or QIY01222.1

10. (S)-Hydroxydecanoyl-CoA:NAD+ oxidoreductase, EC 1.1.1.211, 1.1.1.35
   NAD + (S)-Hydroxydecanoyl-CoA <-> 3-Oxodecanoyl-CoA + NADH + H+  (cytosol)
   Genes: QIY02464.1

11. Octanoyl-CoA:acetyl-CoA C-acyltransferase, EC 2.3.1.16
   Acetyl-CoA + Octanoyl-CoA <-> CoA + 3-Oxodecanoyl-CoA  (cytosol)
   Genes: QIY02467.1 or QIY01479.1 or QIY01826.1 or QIY00815.1 or QIY02550.1 or QIX98645.1 or QIY02467.1 or QIY01479.1 or QIY01826.1 or QIY00815.1 or QIY02550.1 or QIX98645.1 or QIY02463.1

12. (S)-Hydroxyoctanoyl-CoA hydro-lyase, EC 4.2.1.17, 4.2.1.74
   (S)-Hydroxyoctanoyl-CoA <-> H2O + (2E)-Octenoyl-CoA  (cytosol)
   Genes: QIX98646.1 or QIY01455.1 or QIY01827.1 or QIY01478.1 or QIY01415.1 or QIY01862.1 or QIY00483.1 or QIY01371.1 or QIX99885.1 or QIY01568.1 or QIY01629.1 or QIY00318.1 or QIY00012.1 or QIY00606.1 or QIY01475.1 or QIY00488.1 or QIY01829.1 or QIX99106.1 or QIX98649.1 or QIY03054.1 or QIY03134.1 or QIY02765.1 or QIY00169.1 or QIY01781.1 or QIY01556.1 or QIY01863.1 or QIY02234.1 or QIY01451.1 or QIY00385.1 or QIY00649.1 or QIY00603.1 or QIY02466.1 or QIY00602.1 or QIY00489.1 or QIX99084.1 or QIY00478.1 or QIY01222.1

13. Decanoyl-CoA:acetyl-CoA C-acyltransferase, EC 2.3.1.16
   Acetyl-CoA + Decanoyl-CoA <-> 3-Oxododecanoyl-CoA + CoA  (cytosol)
   Genes: QIY02467.1 or QIY01479.1 or QIY01826.1 or QIY00815.1 or QIY02550.1 or QIX98645.1 or QIY02463.1 or QIY02467.1 or QIY01479.1 or QIY01826.1 or QIY00815.1 or QIY02550.1 or QIX98645.1

14. (S)-3-Hydroxydodecanoyl-CoA:NAD+ oxidoreductase, EC 1.1.1.211, 1.1.1.35
   NAD + (S)-3-Hydroxydodecanoyl-CoA <-> NADH + H+ + 3-Oxododecanoyl-CoA  (cytosol)
   Genes: QIY02464.1

15. (S)-Hydroxyhexanoyl-CoA:NAD+ oxidoreductase, EC 1.1.1.211, 1.1.1.35
   (S)-Hydroxyhexanoyl-CoA + NAD <-> 3-Oxohexanoyl-CoA + NADH + H+  (cytosol)
   Genes: QIX98646.1 or QIY00483.1 or QIX98936.1 or QIY02534.1 or QIY02466.1 or QIY02464.1

16. butanoyl-CoA:acetyl-CoA C-butanoyltransferase, EC 2.3.1.16, 2.3.1.9
   Acetyl-CoA + Butyryl-CoA <-> CoA + 3-Oxohexanoyl-CoA  (cytosol)
   Genes: QIY02467.1 or QIY01479.1 or QIY01826.1 or QIY00815.1 or QIY02550.1 or QIX98645.1 or QIY02467.1 or QIX99279.1 or QIY01479.1 or QIY01432.1 or QIY02550.1 or QIX98645.1 or QIY02463.1

17. (S)-3-Hydroxytetradecanoyl-CoA hydro-lyase, EC 4.2.1.17, 4.2.1.74
   (S)-3-Hydroxytetradecanoyl-CoA <-> H2O + (2E)-Tetradecenoyl-CoA  (cytosol)
   Genes: QIX98646.1 or QIY01455.1 or QIY01827.1 or QIY01478.1 or QIY01415.1 or QIY01862.1 or QIY00483.1 or QIY01371.1 or QIX99885.1 or QIY01568.1 or QIY01629.1 or QIY00318.1 or QIY00012.1 or QIY00606.1 or QIY01475.1 or QIY00488.1 or QIY01829.1 or QIX99106.1 or QIX98649.1 or QIY03054.1 or QIY03134.1 or QIY02765.1 or QIY00169.1 or QIY01781.1 or QIY01556.1 or QIY01863.1 or QIY02234.1 or QIY01451.1 or QIY00385.1 or QIY00649.1 or QIY00603.1 or QIY02466.1 or QIY00602.1 or QIY00489.1 or QIX99084.1 or QIY00478.1 or QIY01222.1

18. (S)-Hydroxyhexanoyl-CoA hydro-lyase, EC 4.2.1.-, 4.2.1.17, 4.2.1.74
   (S)-Hydroxyhexanoyl-CoA <-> H2O + (2E)-Hexenoyl-CoA  (cytosol)
   Genes: QIX98646.1 or QIY01455.1 or QIY01827.1 or QIY01478.1 or QIY01415.1 or QIY01862.1 or QIY00483.1 or QIY01371.1 or QIX99885.1 or QIY01568.1 or QIY01629.1 or QIY00318.1 or QIY00012.1 or QIY00606.1 or QIY01475.1 or QIY00488.1 or QIY01829.1 or QIX99106.1 or QIX98649.1 or QIY03054.1 or QIY03134.1 or QIY02765.1 or QIY00169.1 or QIY01781.1 or QIY01556.1 or QIY01863.1 or QIY02234.1 or QIY01451.1 or QIY00385.1 or QIY00649.1 or QIY00603.1 or QIY02466.1 or QIY00602.1 or QIY00489.1 or QIX99084.1 or QIY00478.1 or QIY01222.1

Genes: QIY02464.1, QIY02467.1, QIY01479.1, QIY01826.1, QIY00815.1, QIY02550.1, QIX98645.1, QIY02463.1, QIX98646.1, QIY01455.1, QIY01827.1, QIY01478.1, QIY01415.1, QIY01862.1, QIY00483.1, QIY01371.1, QIX99885.1, QIY01568.1, QIY01629.1, QIY00318.1, QIY00012.1, QIY00606.1, QIY01475.1, QIY00488.1, QIY01829.1, QIX99106.1, QIX98649.1, QIY03054.1, QIY03134.1, QIY02765.1, QIY00169.1, QIY01781.1, QIY01556.1, QIY01863.1, QIY02234.1, QIY01451.1, QIY00385.1, QIY00649.1, QIY00603.1, QIY02466.1, QIY00602.1, QIY00489.1, QIX99084.1, QIY00478.1, QIY01222.1, QIX98936.1, QIY02534.1, QIX99279.1, QIY01432.1